Cardiolipin Biosynthesis CL(18:1(9Z)/22:6(4Z,7Z,10Z,13Z,16Z,19Z)/14:0/18:2(9Z,12Z)) (SMP0216243)

Organism: Homo sapiens
Category: Metabolite Pathway / Metabolic

Reactions among these elements
1. Dihydroxyacetone phosphate + NADH => Glycerol 3-phosphate + NAD; enzyme: Glycerol-3-phosphate dehydrogenase [NAD(+)], cytoplasmic (GPD1)
2. Oleoyl-CoA + Glycerol 3-phosphate => Coenzyme A + LysoPA(18:1(9Z)/0:0); enzyme: Glycerol-3-phosphate acyltransferase (GPAM), glycerol-3-phosphate acyltransferase
3. LysoPA(18:1(9Z)/0:0) + Docosahexaenoyl-CoA => PA(18:1(9Z)/22:6(4Z,7Z,10Z,13Z,16Z,19Z)) + Coenzyme A; enzyme: 1-Acyl-sn-glycerol-3-phosphate acyltransferase epsilon (AGPAT5)
4. Cytidine triphosphate + PA(18:1(9Z)/22:6(4Z,7Z,10Z,13Z,16Z,19Z)) => Pyrophosphate + CDP-DG(18:1(9Z)/22:6(4Z,7Z,10Z,13Z,16Z,19Z)); enzyme: Phosphatidate cytidylyltransferase 2 (CDS2)
5. CDP-DG(18:1(9Z)/22:6(4Z,7Z,10Z,13Z,16Z,19Z)) + Glycerol 3-phosphate => PGP(18:1(9Z)/22:6(4Z,7Z,10Z,13Z,16Z,19Z)) + Cytidine monophosphate; enzyme: CDP-diacylglycerol--glycerol-3-phosphate 3-phosphatidyltransferase, mitochondrial (PGS1)

Proteins
Glycerol-3-phosphate dehydrogenase [NAD(+)], cytoplasmic (GPD1, P21695); 1-Acyl-sn-glycerol-3-phosphate acyltransferase epsilon (AGPAT5, Q9NUQ2); Phosphatidate cytidylyltransferase 2 (CDS2, O95674); CDP-diacylglycerol--glycerol-3-phosphate 3-phosphatidyltransferase, mitochondrial (PGS1, Q32NB8); Phosphatidylglycerophosphatase and protein-tyrosine phosphatase 1 (PTPMT1, Q8WUK0); Cardiolipin synthase (CRLS1, Q9UJA2); Glycerol-3-phosphate acyltransferase

Genes in the diagram
GPAM

Metabolites
CDP-DG(14:0/18:2(9Z,12Z)); CDP-DG(18:1(9Z)/22:6(4Z,7Z,10Z,13Z,16Z,19Z)); Coenzyme A; Cytidine monophosphate; Cytidine triphosphate; Dihydroxyacetone phosphate; Docosahexaenoyl-CoA; Glycerol 3-phosphate; Hydrogen Ion; LysoPA(18:1(9Z)/0:0); NAD; NADH; Oleoyl-CoA; PA(18:1(9Z)/22:6(4Z,7Z,10Z,13Z,16Z,19Z)); PG(16:0/16:0); PGP(18:1(9Z)/22:6(4Z,7Z,10Z,13Z,16Z,19Z)); Phosphate; Pyrophosphate; Water

Description
Cardiolipin (CL) is an important component of the inner mitochondrial membrane where it constitutes about 20% of the total lipid composition. It is essential for the optimal function of numerous enzymes that are involved in mitochondrial energy metabolism (Wikipedia). Cardiolipin biosynthesis occurs mainly in the mitochondria, but there also exists an alternative synthesis route for CDP-diacylglycerol that takes place in the endoplasmic reticulum. This second route may supplement this pathway. All membrane-localized enzymes are coloured dark green in the image. First, dihydroxyacetone phosphate (or glycerone phosphate) from glycolysis is used by the cytosolic enzyme glycerol-3-phosphate dehydrogenase [NAD(+)] to synthesize sn-glycerol 3-phosphate. Second, the mitochondrial outer membrane enzyme glycerol-3-phosphate acyltransferase esterifies an acyl-group to the sn-1 position of sn-glycerol 3-phosphate to form 1-acyl-sn-glycerol 3-phosphate (lysophosphatidic acid or LPA). Third, the enzyme 1-acyl-sn-glycerol-3-phosphate acyltransferase converts LPA into phosphatidic acid (PA or 1,2-diacyl-sn-glycerol 3-phosphate) by esterifying an acyl-group to the sn-2 position of the glycerol backbone. PA is then transferred to the inner mitochondrial membrane to continue cardiolipin synthesis. Fourth, magnesium-dependent phosphatidate cytidylyltransferase catalyzes the conversion of PA into CDP-diacylglycerol. Fifth, CDP-diacylglycerol--glycerol-3-phosphate 3-phosphatidyltransferase synthesizes phosphatidylglycerophosphate (PGP). Sixth, phosphatidylglycerophosphatase and protein-tyrosine phosphatase dephosphorylates PGP to form phosphatidylglycerol (PG). Last, cardiolipin synthase catalyzes the synthesis of cardiolipin by transferring a phosphatidyl group from a second CDP-diacylglycerol to PG. It requires a divalent metal cation cofactor.

References
PMID 16678169, PMID 21173190, PMID 22409430, PMID 16460752, PMID 24549054, PMID 7772607, PMID 14702039, PMID 17974005